Purine metabolism in Enorma massiliensis phI
Subsystem of 1118060.3 (emmamglass/ProbioticsAndWomensHealth), a genome-scale metabolic model of Enorma massiliensis phI. It holds 70 reactions and 80 genes.
The model file names no subsystems; reactions are grouped by the subsystem or pathway that their identifiers have in BiGG, VMH, KEGG or MetaCyc, so a group may be only a fragment of its pathway.
Gene identifiers with a prefix, such as lfs:HFV01_24045, appear to be sequence matches in KEGG and can belong to other species.

1. Adenylate Cyclase, Nucleus, EC 4.6.1.1
   ATP => PPi + cAMP + H+  (cytosol)
   Genes: lfs:HFV01_24045 or bof:FQV39_14950 or teh:GKE56_07695 or rbm:TEF_07415 or beba:BWI17_07395 or ter:Tery_3412 or rrs:RoseRS_2694 or mpro:BJP34_29000 or arp:NIES39_E02730 or mtun:MTUNDRAET4_3141 or aba:Acid345_2395 or mfu:LILAB_27880 or rhl:LPU83_pLPU83d0820

2. Adenosine 3',5'-Phosphate 5'-Nucleotidohydrolase, Nucleus, EC 3.1.4.17, 3.1.4.53
   H2O + cAMP => AMP + H+  (cytosol)
   Genes: fsy:FsymDg_3445 or ecas:ECBG_03125

3. Guanylate Cyclase, Nucleus, EC 4.6.1.1, 4.6.1.2
   GTP => cGMP + PPi + H+  (cytosol)
   Genes: lfs:HFV01_24045 or bof:FQV39_14950 or teh:GKE56_07695 or rbm:TEF_07415 or beba:BWI17_07395 or ter:Tery_3412 or rrs:RoseRS_2694 or mpro:BJP34_29000 or arp:NIES39_E02730 or mtun:MTUNDRAET4_3141 or aba:Acid345_2395 or mfu:LILAB_27880 or rhl:LPU83_pLPU83d0820

4. 3.6.4.9-RXN, EC 3.6.1.15, 3.6.1.3, 3.6.1.5
   H2O + ATP => ADP + Phosphate + H+  (cytosol)
   Genes: kur:ASO14_290 or csep:CP523_11510 or aaxa:NCTC10138_00241 or lch:Lcho_1835 or saf:SULAZ_1426 or dvl:Dvul_0060 or tsu:Tresu_2267 or roo:G5S37_30000 or gtl:EP073_03500 or trm:JO41_12080 or gth:Geoth_1840 or cgo:Corgl_0653 or daf:Desaf_0925

5. Glutamine Ribosylpyrophosphate 5-Phosphate Amidotransferase, EC 2.4.2.14
   PRPP + H2O + L-Glutamine => PPi + L-Glutamate + H+ + 5-Phosphoribosylamine  (cytosol)
   Genes: shi:Shel_06330 or caer:CSV91_07845

6. Phosphoribosylglycinamide Synthetase, EC 6.3.4.13
   5-Phosphoribosylamine + ATP + Glycine => GAR + ADP + Phosphate + H+  (cytosol)
   Genes: caer:CSV91_07740

7. Phosphoribosylglycinamide Formyltransferase, EC 2.1.2.2
   10-Formyltetrahydrofolate + GAR <=> H+ + Tetrahydrofolate + N-Formyl-GAR  (cytosol)
   Genes: cgo:Corgl_1755

8. 10-Formyltetrahydrofolate:5'-phosphoribosyl-5-amino-4-, EC 2.1.2.3
   AICAR + 10-Formyltetrahydrofolate <=> FAICAR + Tetrahydrofolate  (cytosol)
   Genes: cgo:Corgl_0507

9. IMP 1,2-hydrolase (decyclizing), EC 2.1.2.3, 3.5.4.10
   FAICAR => H2O + IMP  (cytosol)
   Genes: cgo:Corgl_0507

10. IMP dehydrogenase, EC 1.1.1.205
   IMP + H2O + NAD <=> XMP + NADH + H+  (cytosol)
   Genes: caer:CSV91_02215

11. Gmp Synthetase, EC 6.3.4.1, 6.3.5.2
   ATP + NH3 + XMP => PPi + AMP + 3 H+ + GMP  (cytosol)
   Genes: caer:CSV91_09760

12. Guanylate Kinase, EC 2.7.4.8
   GMP + ATP + H+ <=> ADP + GDP  (cytosol)
   Genes: plan:A1s21148_03735 or caer:CSV91_03350

13. GMP synthase, EC 6.3.5.2
   H2O + ATP + L-Glutamine + XMP => PPi + AMP + L-Glutamate + 3 H+ + GMP  (cytosol)
   Genes: caer:CSV91_09760

14. ADENYLOSUCCINATE-SYNTHASE-RXN, EC 6.3.4.4
   GTP + L-Aspartate + IMP => Phosphate + GDP + 2 H+ + Adenylosuccinate  (cytosol)
   Genes: caer:CSV91_07735

15. 6-N-(1,2-dicarboxyethyl)AMP AMP-lyase, EC 4.3.2.2
   Adenylosuccinate <=> AMP + Fumarate  (cytosol)
   Genes: pcat:Pcatena_15630 or splu:LK06_002835

16. 6-N-(1,2-Dicarboxyethyl)Amp Amp-Lyase, EC 4.3.2.2
   SAICAR <=> Fumarate + AICAR  (cytosol)
   Genes: pcat:Pcatena_15630 or splu:LK06_002835

17. Adenosine 5'-Phosphatase, EC 3.1.3.5, 3.1.3.99
   H2O + IMP <=> Phosphate + Inosine  (cytosol)

18. Phosphoribosylformylglycinamidine Synthase, EC 6.3.5.3
   N-Formyl-GAR + H2O + ATP + L-Glutamine => ADP + Phosphate + L-Glutamate + H+ + 5'-Phosphoribosylformylglycinamidine  (cytosol)
   Genes: caer:CSV91_00640

19. Phosphoribosylformylglycinamidine Cyclo-Ligase, EC 6.3.3.1
   5'-Phosphoribosylformylglycinamidine + ATP <=> AIR + ADP + Phosphate + H+  (cytosol)
   Genes: caer:CSV91_07850 or erm:EYR00_11420 or ruk:A4V00_16220 or bpro:PMF13cell1_05378 or clt:CM240_2724

20. Phosphoribosylaminoimidazole-Succinocarboxamide Synthetase, EC 6.3.2.6
   5'-Phosphoribosyl-4-carboxy-5-aminoimidazole + ATP + L-Aspartate => SAICAR + ADP + Phosphate + 2 H+  (cytosol)
   Genes: caer:CSV91_07490

21. 2'-Deoxyadenosine 5'-Triphosphate:Oxydized-Thioredoxin 2'-Oxidoreductase, EC 1.17.4.2
   ATP + trdrd <=> dATP + H2O + trdox  (cytosol)
   Genes: cst:CLOST_2257

22. Dadp Phosphotransferase, EC 2.7.4.6
   ATP + dADP <=> ADP + dATP  (cytosol)
   Genes: cgo:Corgl_1205

23. dATP:pyruvate 2-O-phosphotransferase, EC 2.7.1.40
   Phosphoenolpyruvate + H+ + dADP <=> Pyruvate + dATP  (cytosol)
   Genes: cgo:Corgl_0320

24. GTP:pyruvate 2-O-phosphotransferase, EC 2.7.1.40
   GDP + Phosphoenolpyruvate + H+ <=> Pyruvate + GTP  (cytosol)
   Genes: cgo:Corgl_0320

25. dATP:pyruvate O2-phosphotransferase, EC 2.7.1.40
   Phosphoenolpyruvate + H+ + dGDP <=> Pyruvate + dGTP  (cytosol)
   Genes: cgo:Corgl_0320

26. 2'-Deoxyguanosine 5'-Triphosphate:Oxydized-Thioredoxin 2'-Oxidoreductase, EC 1.17.4.2
   GTP + trdrd <=> dGTP + H2O + trdox  (cytosol)
   Genes: cst:CLOST_2257

27. 2'-Deoxyguanosine 5'-triphosphate diphosphohydrolase, EC 3.6.1.-, 3.6.1.19
   H2O + dGTP => PPi + 2 H+ + dGMP  (cytosol)
   Genes: gct:GC56T3_0826 or ntr:B0W44_04475 or caer:CSV91_05595

28. Dgmp Phosphotransferase, EC 2.7.4.12, 2.7.4.8
   dGMP + ATP + H+ <=> dGDP + ADP  (cytosol)
   Genes: plan:A1s21148_03735 or caer:CSV91_03350

29. 2'-Deoxyguanosine 5'-diphosphate:oxidized-thioredoxin, EC 1.17.4.1
   GDP + trdrd <=> H2O + dGDP + trdox  (cytosol)
   Genes: fsa:C5Q98_04470

30. Dgdp Phosphotransferase, EC 2.7.4.6
   ATP + dGDP <=> ADP + dGTP  (cytosol)
   Genes: cgo:Corgl_1205

31. dGTP triphosphohydrolase, EC 3.1.5.1
   H2O + dGTP <=> Triphosphate + Deoxyguanosine + H+  (cytosol)
   Genes: caer:CSV91_02450

32. 2'-Deoxyadenosine 5'-diphosphate:oxidized-thioredoxin, EC 1.17.4.1
   ADP + trdrd <=> H2O + dADP + trdox  (cytosol)
   Genes: fsa:C5Q98_04470

33. Atp:Damp Phosphotransferase, EC 2.7.4.11, 2.7.4.3
   dAMP + ATP + H+ <=> dADP + ADP  (cytosol)
   Genes: caer:CSV91_04995

34. Adenylokinase, EC 2.7.4.3
   ATP + AMP + H+ <=> 2 ADP  (cytosol)
   Genes: caer:CSV91_04995

35. Sulfate Adenylyltransferase, EC 2.7.7.4
   APS + PPi => Sulfate + ATP  (cytosol)
   Genes: dvn:HQ394_03370 or bomb:GT348_07960 or rpe:RPE_1761 or cei:CEPID_09580 or pmob:HG718_01310 or bic:LMTR13_03575 or nde:NIDE0411

36. Adenylylsulfate Kinase, EC 2.7.1.25
   ATP + APS <=> 3-phosphoadenylylsulfate + ADP + H+  (cytosol)
   Genes: dvn:HQ394_03370 or bomb:GT348_07960 or rpe:RPE_1761 or pmob:HG718_01310 or bic:LMTR13_03575 or nde:NIDE0411

37. XTP pyrophosphohydrolase, EC 3.6.1.-, 3.6.1.19, 3.6.1.66
   XTP + H2O => PPi + 2 H+ + XMP  (cytosol)
   Genes: gct:GC56T3_0826 or ntr:B0W44_04475 or caer:CSV91_05595

38. GTP diphosphohydrolase (diphosphate-forming), EC 3.6.1.19, 3.6.1.8
   H2O + GTP => PPi + 2 H+ + GMP  (cytosol)
   Genes: gct:GC56T3_0826 or roo:G5S37_30000 or ntr:B0W44_04475 or caer:CSV91_05595

39. Urate,Nadh:Oxygen Oxidoreductase (5-Hydroxyisourate Forming), EC 1.14.13.113
   O2 + Urate + NADH + H+ => 5-Hydroxyisourate + H2O + NAD  (cytosol)
   Genes: kgy:EHF36_08190

40. Deoxyguanosine:orthophosphate ribosyltransferase, EC 2.4.2.1, 2.4.2.4
   deoxyribose-1-phosphate + Guanine => Deoxyguanosine + Phosphate  (cytosol)
   Genes: cgo:Corgl_0521 or olo:ADJ70_08330

41. Purine Nucleoside Phosphorylase, EC 2.4.2.1
   Adenosine + Phosphate <=> Adenine + Ribose 1-phosphate  (cytosol)
   Genes: cgo:Corgl_0521 or olo:ADJ70_08330

42. Deoxyadenosine:orthophosphate ribosyltransferase, EC 2.4.2.1
   Adenine + deoxyribose-1-phosphate => Deoxyadenosine + Phosphate  (cytosol)
   Genes: cgo:Corgl_0521 or olo:ADJ70_08330

43. ADENPRIBOSYLTRAN-RXN, EC 2.4.2.7, 2.4.2.8
   PRPP + Adenine => PPi + AMP + H+  (cytosol)
   Genes: cgo:Corgl_0962 or syf:Synpcc7942_2454 or cgo:Corgl_0055

44. Adenine aminohydrolase, EC 3.5.4.2
   H2O + H+ + Adenine <=> NH3 + HYXN  (cytosol)
   Genes: caer:CSV91_04920

45. Inosine:Phosphate Alpha-D-Ribosyltransferase, EC 2.4.2.1, 2.4.2.15
   HYXN + Ribose 1-phosphate => Inosine + Phosphate  (cytosol)
   Genes: cgo:Corgl_0521 or olo:ADJ70_08330

46. Deoxyinosine:orthophosphate ribosyltransferase, EC 2.4.2.1, 2.4.2.4
   HYXN + deoxyribose-1-phosphate => Deoxyinosine + Phosphate  (cytosol)
   Genes: cgo:Corgl_0521 or olo:ADJ70_08330

47. Hypoxanthine Phosphoribosyltransferase, EC 2.4.2.8
   PRPP + HYXN => PPi + H+ + IMP  (cytosol)
   Genes: cgo:Corgl_0055

48. Xanthosine:Orthophosphate Ribosyltransferase, EC 2.4.2.-, 2.4.2.1
   XAN + Ribose 1-phosphate => Xanthosine + Phosphate  (cytosol)
   Genes: cgo:Corgl_0521 or olo:ADJ70_08330

49. Purine Nucleoside Phosphorylase, EC 2.4.2.1, 2.4.2.15
   Guanine + Ribose 1-phosphate => Guanosine + Phosphate  (cytosol)
   Genes: cgo:Corgl_0521 or olo:ADJ70_08330

50. (S)-Ureidoglycolate:NADP+ oxidoreductase, EC 1.1.1.154
   Ureidoglycolate + NADP <=> Oxalurate + NADPH + H+  (cytosol)
   Genes: cgo:Corgl_1632

51. (S)-Ureidoglycolate:NAD+ oxidoreductase, EC 1.1.1.154, 1.1.1.350
   NAD + Ureidoglycolate <=> Oxalurate + NADH + H+  (cytosol)
   Genes: cgo:Corgl_1632

52. 5-carboxyamino-1-(5-phospho-D-ribosyl)imidazole carboxymutase, EC 5.4.99.18
   5'-Phosphoribosyl-4-carboxy-5-aminoimidazole => 5-phosphoribosyl-5-carboxyaminoimidazole + H+  (cytosol)
   Genes: caer:CSV91_07825 or tlt:OCC_06666

53. ATP Pyrophosphatase, EC 3.6.1.8
   H2O + ATP => PPi + AMP + 2 H+  (cytosol)
   Genes: roo:G5S37_30000

54. ATP:carbamate phosphotransferase, EC 2.7.2.2
   ADP + 2 H+ + Carbamoylphosphate => ATP + CO2 + NH3  (cytosol)
   Genes: caer:CSV91_08650

55. ATP:IDP phosphotransferase, EC 2.7.4.6
   IDP + ATP <=> ADP + ITP  (cytosol)
   Genes: cgo:Corgl_1205

56. Inosine 5'-triphosphate pyrophosphohydrolase, EC 3.6.1.-, 3.6.1.19, 3.6.1.8
   ITP + H2O => PPi + 2 H+ + IMP  (cytosol)
   Genes: gct:GC56T3_0826 or roo:G5S37_30000 or ntr:B0W44_04475 or caer:CSV91_05595

57. ATP:ADP phosphatransferase
   =>
   Genes: cgo:Corgl_1205 Closed in the default model.

58. Gdp Phosphotransferase, EC 2.7.4.6
   ATP + GDP <=> ADP + GTP  (cytosol)
   Genes: cgo:Corgl_1205

59. Atp:Didp Phosphotransferase, EC 2.7.4.6
   dIDP + ATP <=> dITP + ADP  (cytosol)
   Genes: cgo:Corgl_1205

60. 2'-Deoxyinosine-5'-triphosphate pyrophosphohydrolase, EC 3.6.1.-, 3.6.1.19
   dITP + H2O => dIMP + PPi + 2 H+  (cytosol)
   Genes: gct:GC56T3_0826 or ntr:B0W44_04475 or caer:CSV91_05595

61. Diphosphate 5-Phospho-Alpha-D-Ribosyltransferase, EC 2.4.2.22, 2.4.2.7, 2.4.2.8
   PRPP + Guanine => PPi + H+ + GMP  (cytosol)
   Genes: cgo:Corgl_0962 or caer:CSV91_01755 or syf:Synpcc7942_2454 or cgo:Corgl_0055

62. 1-(5'-Phosphoribosyl)-5-Amino-4-Imidazolecarboxamide:Pyrophosphate Phosphoribosyltransferase, EC 2.4.2.7
   5-Amino-4-imidazolecarboxyamide + PRPP => AICAR + PPi + H+  (cytosol)
   Genes: cgo:Corgl_0962 or syf:Synpcc7942_2454

63. Xmp:Pyrophosphate Phosphoribosyltransferase, EC 2.4.2.22, 2.4.2.8
   PRPP + XAN => PPi + H+ + XMP  (cytosol)
   Genes: caer:CSV91_01755 or cgo:Corgl_0055

64. Gtp Diphosphokinase, EC 2.7.6.5
   ATP + GTP <=> AMP + 2 H+ + Guanosine 5'-triphosphate,3'-diphosphate  (cytosol)
   Genes: caer:CSV91_00710

65. Guanosine-5'-Triphosphate,3'-Diphosphate Pyrophosphatase, EC 3.6.1.11, 3.6.1.40
   Guanosine 5'-triphosphate,3'-diphosphate + H2O => Guanosine 3',5'-bis(diphosphate) + Phosphate + H+  (cytosol)
   Genes: caer:CSV91_06580

66. Guanosine-3',5'-bis(diphosphate) 3'-pyrophosphohydrolase, EC 3.1.7.2
   H2O + Guanosine 3',5'-bis(diphosphate) => PPi + GDP  (cytosol)
   Genes: caer:CSV91_00710

67. APS:ATP adenylyltransferase, EC 2.7.7.53
   ATP + APS => Sulfate + H+ + AppppA  (cytosol)
   Genes: suli:C1J05_04215

68. Bis(5'-Nucleosyl)-Tetraphosphatase (Symmetrical), EC 3.6.1.41
   AppppA + H2O <=> 2 ADP  (cytosol)
   Genes: chj:NCTC10426_00743

69. ADP:ATP adenylyltransferase, EC 2.7.7.53
   ATP + ADP => Phosphate + H+ + AppppA  (cytosol)
   Genes: suli:C1J05_04215

70. Adp-Ribose Pyrophosphatase, EC 3.6.1.-, 3.6.1.13, 3.6.1.21
   ADPribose + H2O => AMP + 2 H+ + ribose-5-phosphate  (cytosol)
   Genes: cgo:Corgl_1774

Genes: lfs:HFV01_24045, bof:FQV39_14950, teh:GKE56_07695, rbm:TEF_07415, beba:BWI17_07395, ter:Tery_3412, rrs:RoseRS_2694, mpro:BJP34_29000, arp:NIES39_E02730, mtun:MTUNDRAET4_3141, aba:Acid345_2395, mfu:LILAB_27880, rhl:LPU83_pLPU83d0820, caer:CSV91_07740, kur:ASO14_290, csep:CP523_11510, aaxa:NCTC10138_00241, lch:Lcho_1835, saf:SULAZ_1426, dvl:Dvul_0060, tsu:Tresu_2267, roo:G5S37_30000, gtl:EP073_03500, trm:JO41_12080, gth:Geoth_1840, cgo:Corgl_0653, daf:Desaf_0925, caer:CSV91_07850, erm:EYR00_11420, ruk:A4V00_16220, bpro:PMF13cell1_05378, clt:CM240_2724, caer:CSV91_02215, caer:CSV91_00640, shi:Shel_06330, caer:CSV91_07845, fsy:FsymDg_3445, ecas:ECBG_03125, caer:CSV91_07490, cst:CLOST_2257, caer:CSV91_04995, dvn:HQ394_03370, bomb:GT348_07960, rpe:RPE_1761, cei:CEPID_09580, pmob:HG718_01310, bic:LMTR13_03575, nde:NIDE0411, cgo:Corgl_1755, cgo:Corgl_0507, plan:A1s21148_03735, caer:CSV91_03350, gct:GC56T3_0826, ntr:B0W44_04475, caer:CSV91_05595, kgy:EHF36_08190, chj:NCTC10426_00743, cgo:Corgl_0521, olo:ADJ70_08330, cgo:Corgl_1632, caer:CSV91_07825, tlt:OCC_06666, fsa:C5Q98_04470, caer:CSV91_09760, caer:CSV91_08650, pcat:Pcatena_15630, splu:LK06_002835, cgo:Corgl_1205, cgo:Corgl_0962, syf:Synpcc7942_2454, cgo:Corgl_0055, caer:CSV91_01755, caer:CSV91_02450, caer:CSV91_06580, cgo:Corgl_0320, caer:CSV91_00710, suli:C1J05_04215, caer:CSV91_04920, caer:CSV91_07735, cgo:Corgl_1774